Path2Models BMID000000140607: Taurine and hypotaurine metabolism
Organism: Methanococcus vannielii (strain SB / ATCC 35089 / DSM 1224)
4 reactions and 5 genes.
The model assigns no subsystems; reactions are grouped by the KEGG pathway of their KEGG reaction, so a group may be only a fragment of its pathway. Arrows are two-way because the pipeline did not curate directions.

- H2O + L-alanine zwitterion + NAD(+) ⇌ H(+) + NADH(2-) + NH4(+) + pyruvate in the intracellular. L-Alanine:NAD+ oxidoreductase (deaminating) (EC 1.4.1.1), encoded by ald [Mevan_0825] or MetaCyc_GI04_838_MONOMER. KEGG R00396.
- H2O + NAD(+) + L-glutamate ⇌ H(+) + NADH(2-) + NH4(+) + 2-oxoglutarate in the intracellular. L-glutamate:NAD+ oxidoreductase (deaminating) (EC 1.4.1.2, 1.4.1.3, 1.4.1.4), encoded by gdhA [Mevan_1556] or MEVAN_RS02030 [Mevan_0395]. KEGG R00243.
- acetyl phosphate(2-) + ADP ⇌ acetate + ATP in the intracellular. ATP:acetate phosphotransferase (EC 2.7.2.1, 2.7.2.15), encoded by MetaCyc_GI04_1163_MONOMER. KEGG R00315.
- CoA + acetyl phosphate(2-) ⇌ acetyl-CoA(4-) + phosphate in the intracellular. acetyl-CoA:phosphate acetyltransferase (EC 2.3.1.8), no gene assigned. KEGG R00230.

Genes: ald, MetaCyc_GI04_838_MONOMER, gdhA, MEVAN_RS02030, MetaCyc_GI04_1163_MONOMER